One subsystem of 1224745.3 (emmamglass/PATHGENN), a genome-scale metabolic model of Clostridioides difficile BJ08: 15 reactions and 28 genes.
The model file names no subsystems; reactions are grouped by the subsystem or pathway that their identifiers have in BiGG, VMH, KEGG or MetaCyc, so a group may be only a fragment of its pathway.
The model names genes by KEGG entries, such as cdf:CD630_13390. These are probably homologs, not this organism's own genes.

1. Tyrosine Transaminase, EC 2.6.1.1, 2.6.1.5, 2.6.1.57
   L-Tyrosine + 2-Oxoglutarate <-> p-hydroxyphenylpyruvate + L-Glutamate  (cytosol)
   Genes: cdf:CD630_13390 or cdf:CD630_15490 or tep:TepRe1_2041 or pdc:CDIF630_03092 or cdf:CD630_23820 or mdv:C5Q96_00430 or cdf:CD630_22000

2. 4-Hydroxyphenylpyruvate-Dioxygenase-Rxn.E, EC 1.13.11.27
   O2 + p-hydroxyphenylpyruvate -> Homogentisate + CO2  (cytosol)
   Genes: eta:ETA_15010

3. R08774, EC 2.1.1.201
   2-Polyprenyl-6-methoxy-1,4-benzoquinone + S-Adenosyl-L-methionine <-> 2-Polyprenyl-3-methyl-6-methoxy-1,4-benzoquinone + S-Adenosyl-homocysteine + H+  (cytosol)
   Genes: abat:CFX1CAM_1193 or ppac:PAP_00210 or cbo:CBO0468 or seon:BWZ22_11925 or dly:Dehly_0113

4. S-Adenosyl-L-Methione:Demethylmenaquinone Methyltransferase, EC 2.1.1.163
   2dmmq7 + S-Adenosyl-L-methionine <-> S-Adenosyl-homocysteine + H+ + mql7  (cytosol)
   Genes: abat:CFX1CAM_1193 or ppac:PAP_00210 or cbo:CBO0468 or seon:BWZ22_11925 or dly:Dehly_0113

5. S-adenosyl-L-methione:demethylmenaquinol methyltransferase, EC 2.1.1.163
   Demethylmenaquinol + S-Adenosyl-L-methionine <-> S-Adenosyl-homocysteine + H+ + Menaquinol  (cytosol)
   Genes: abat:CFX1CAM_1193 or ppac:PAP_00210 or cbo:CBO0468 or seon:BWZ22_11925 or dly:Dehly_0113

6. R05614, EC 2.1.1.64
   2-Octaprenyl-3-methyl-5-hydroxy-6-methoxy-1,4-benzoquinone + S-Adenosyl-L-methionine <-> Ubiquinone-8 + S-Adenosyl-homocysteine + 3 H+  (cytosol)
   Genes: bhan:CGC63_11090 or aft:BBF96_13790 or dmz:X794_02625 or abao:BEQ56_10890

7. S-Adenosyl-L-Methionine:3-(All-Trans-Octaprenyl)Benzene-1,2-Diol 2-O-Methyltransferase, EC 2.1.1.222
   2-Octaprenyl-6-hydroxyphenol + S-Adenosyl-L-methionine <-> 2-Octaprenyl-6-methoxyphenol + S-Adenosyl-homocysteine + H+  (cytosol)
   Genes: bhan:CGC63_11090 or aft:BBF96_13790 or dmz:X794_02625 or abao:BEQ56_10890

8. S-Adenosyl-L-Methionine:3-Polyprenylcatechol 1-O-Methyltransferase;, EC 2.1.1.-, 2.1.1.222
   3-Polyprenylcatechol + S-Adenosyl-L-methionine <-> 2-Polyprenyl-6-methoxyphenol + S-Adenosyl-homocysteine + H+  (cytosol)
   Genes: bhan:CGC63_11090 or aft:BBF96_13790 or dmz:X794_02625 or abao:BEQ56_10890

9. R08781, EC 2.1.1.114, 2.1.1.64
   2-Polyprenyl-3-methyl-5-hydroxy-6-methoxy-1,4-benzoquinone + S-Adenosyl-L-methionine <-> Q + S-Adenosyl-homocysteine  (cytosol)
   Genes: bhan:CGC63_11090 or aft:BBF96_13790 or dmz:X794_02625 or abao:BEQ56_10890

10. Nadh:Menaquinone Oxidoreductase, EC 1.6.5.2
   mql7 + NADH + H+ <-> Menaquinol + NAD  (cytosol)
   Genes: mhi:Mhar_2273 or dto:TOL2_C35980 or dwd:DSCW_49790 or cdc:CD196_1330 or cdf:CD630_08100 or rpj:N234_36945 or dat:HRM2_16600 or bbp:BBPR_1114

11. rxn03397_c, EC 2.1.1.201
   2-Octaprenyl-6-methoxy-1,4-benzoquinone + S-Adenosyl-L-methionine -> 2-Octaprenyl-3-methyl-6-methoxy-1,4-benzoquinone + S-Adenosyl-homocysteine + H+  (cytosol)
   Genes: abat:CFX1CAM_1193 or ppac:PAP_00210 or cbo:CBO0468 or seon:BWZ22_11925 or dly:Dehly_0113

12. rxn04674, EC 2.1.1.163
   Demethylphylloquinone + S-Adenosyl-L-methionine -> Vitamin K1 + S-Adenosyl-homocysteine + H+  (cytosol)
   Genes: abat:CFX1CAM_1193 or ppac:PAP_00210 or cbo:CBO0468 or seon:BWZ22_11925 or dly:Dehly_0113

13. RXN-2562, EC 2.1.1.95
   delta-Tocopherol + S-Adenosyl-L-methionine -> beta-Tocopherol + S-Adenosyl-homocysteine + H+  (cytosol)
   Genes: syp:SYNPCC7002_A1791 or plp:Ple7327_2620

14. S-adenosyl-L-methionine:gamma-tocopherol 5-O-methyltransferase, EC 2.1.1.95
   gamma-Tocopherol + S-Adenosyl-L-methionine -> Vitamin E + S-Adenosyl-homocysteine + H+  (cytosol)
   Genes: syp:SYNPCC7002_A1791 or plp:Ple7327_2620

15. 4-hydroxy-3-polyprenylbenzoate carboxy-lyase, EC 4.1.1.-
   2-Polyprenylphenol + CO2 <-> 4-Hydroxy-3-polyprenylbenzoate + H+  (cytosol)
   Genes: din:Selin_2041

Genes: cdf:CD630_13390, cdf:CD630_15490, tep:TepRe1_2041, pdc:CDIF630_03092, cdf:CD630_23820, mdv:C5Q96_00430, cdf:CD630_22000, mhi:Mhar_2273, dto:TOL2_C35980, dwd:DSCW_49790, cdc:CD196_1330, cdf:CD630_08100, rpj:N234_36945, dat:HRM2_16600, bbp:BBPR_1114, abat:CFX1CAM_1193, ppac:PAP_00210, cbo:CBO0468, seon:BWZ22_11925, dly:Dehly_0113, bhan:CGC63_11090, aft:BBF96_13790, dmz:X794_02625, abao:BEQ56_10890, syp:SYNPCC7002_A1791, plp:Ple7327_2620, din:Selin_2041, eta:ETA_15010

Subsystem: Ubiquinone and other terpenoid-quinone biosynthesis